Butanoate metabolism in Mycobacterium tuberculosis (strain CCDC5180)
Subsystem of Path2Models BMID000000142136, a genome-scale metabolic model of Mycobacterium tuberculosis (strain CCDC5180). It holds 16 reactions and 63 genes.
The model assigns no subsystems; reactions are grouped by the KEGG pathway of their KEGG reaction, so a group may be only a fragment of its pathway. Arrows are two-way because the pipeline did not curate directions.

reaction | equation | compartment | EC | gene rule | PMID
(S)-3-Hydroxybutanoyl-CoA hydro-lyase | H2O + crotonoyl-CoA(4-) ⇌ (S)-3-hydroxybutanoyl-CoA(4-) | intracellular | 4.2.1.-, 4.2.1.116, 4.2.1.17, 4.2.1.55 | CCDC5180_0205 or CCDC5180_0422 or CCDC5180_0582 or CCDC5180_0616 or CCDC5180_0618 or CCDC5180_0788 or CCDC5180_0828 or CCDC5180_0887 or CCDC5180_0980 or CCDC5180_0981 or CCDC5180_1047 or CCDC5180_1048 or CCDC5180_1360 or CCDC5180_1765 or CCDC5180_2263 or CCDC5180_2432 or CCDC5180_2560 or CCDC5180_2761 or CCDC5180_3075 or CCDC5180_3209 or CCDC5180_3243 or CCDC5180_3452 | -
(S)-3-Hydroxybutanoyl-CoA:NAD+ oxidoreductase | H(+) + NADH(2-) + acetoacetyl-CoA(4-) ⇌ (S)-3-hydroxybutanoyl-CoA(4-) + NAD(+) | intracellular | 1.1.1.157, 1.1.1.211, 1.1.1.35 | CCDC5180_0788 or CCDC5180_0432 or CCDC5180_1575 | -
(S)-3-Hydroxybutanoyl-CoA 3-epimerase | (R)-3-hydroxybutanoyl-CoA(4-) ⇌ (S)-3-hydroxybutanoyl-CoA(4-) | intracellular | 5.1.2.3 | CCDC5180_0788 | -
(S)-3-Hydroxybutanoyl-CoA:NADP+ oxidoreductase | H(+) + acetoacetyl-CoA(4-) + NADPH ⇌ (S)-3-hydroxybutanoyl-CoA(4-) + NADP(+) | intracellular | 1.1.1.157, 1.1.1.35 | CCDC5180_0432 or CCDC5180_1575 or CCDC5180_0788 | -
Succinate-semialdehyde:NADP+ oxidoreductase | 2 H(+) + succinate(2-) + NADPH ⇌ 4-oxobutanoate + H2O + NADP(+) | intracellular | 1.2.1.16, 1.2.1.79 | CCDC5180_0217 or CCDC5180_1590 | -
Succinate-semialdehyde:NAD+ oxidoreductase | 2 H(+) + NADH(2-) + succinate(2-) ⇌ 4-oxobutanoate + H2O + NAD(+) | intracellular | 1.2.1.16, 1.2.1.24 | CCDC5180_0217 or CCDC5180_1590 | -
butanal:NAD+ oxidoreductase (CoA-acylating) | H(+) + NADH(2-) + butanoyl-CoA ⇌ butanal + CoA + NAD(+) | intracellular | 1.2.1.10, 1.2.1.57 | CCDC5180_3228 | -
4-aminobutanoate:2-oxoglutarate aminotransferase | 4-oxobutanoate + L-glutamate ⇌ 4-aminobutanoate + 2-oxoglutarate | intracellular | 2.6.1.19 | CCDC5180_2358 | -
L-glutamate 1-carboxy-lyase (4-aminobutanoate-forming) | H(+) + L-glutamate ⇌ CO(2) + 4-aminobutanoate | intracellular | 4.1.1.15, 4.1.1.19 | CCDC5180_3132 | -
4-aminobutyrate transaminase (pyruvate dependent) | 4-oxobutanoate + L-alanine zwitterion ⇌ 4-aminobutanoate + pyruvate | intracellular | 2.6.1.-, 2.6.1.96 | CCDC5180_2358 | -
pyruvate:pyruvate acetaldehydetransferase (decarboxylating) | H(+) + 2 pyruvate ⇌ CO(2) + 2-acetyllactate | intracellular | 2.2.1.6, 4.1.3.18 | CCDC5180_1657 or CCDC5180_2722 or CCDC5180_2723 or CCDC5180_3166 or CCDC5180_3202 | -
pyruvate:ferredoxin 2-oxidoreductase (CoA-acetylating) | H(+) + CO(2) + reduced ferredoxin + acetyl-CoA(4-) ⇌ CoA + oxidized ferredoxin + pyruvate | intracellular | 1.2.7.-, 1.2.7.1 | CCDC5180_0427 or CCDC5180_0727 or CCDC5180_0771 or CCDC5180_2050 or CCDC5180_2271 or CCDC5180_2272 or CCDC5180_2273 or CCDC5180_3012 | -
Acetyl-CoA:formate C-acetyltransferase | CoA + pyruvate ⇌ acetyl-CoA(4-) + formate | intracellular | 1.97.1.4, 2.3.1.54 | CCDC5180_0427 or CCDC5180_0727 or CCDC5180_0771 or CCDC5180_2050 or CCDC5180_2271 or CCDC5180_2272 or CCDC5180_2273 or CCDC5180_3012 | -
Acetyl-CoA:acetyl-CoA C-acetyltransferase | CoA + acetoacetyl-CoA(4-) ⇌ 2 acetyl-CoA(4-) | intracellular | 2.3.1.16, 2.3.1.9 | CCDC5180_0225 or CCDC5180_0787 or CCDC5180_0836 or CCDC5180_0984 or CCDC5180_1217 or CCDC5180_1702 or CCDC5180_3216 or CCDC5180_3239 or CCDC5180_3249 | -
succinyl-CoA:acetoacetate CoA-transferase | acetoacetate + succinyl-CoA(5-) ⇌ acetoacetyl-CoA(4-) + succinate(2-) | intracellular | 2.8.3.5 | CCDC5180_2279 or CCDC5180_2280 | -
Succinate:ubiquinone oxidoreductase | succinate(2-) + Ubiquinone ⇌ Ubiquinol + fumarate(2-) | intracellular | 1.3.5.1 | CCDC5180_0229 or CCDC5180_0230 or CCDC5180_1436 or CCDC5180_1437 or CCDC5180_1438 or CCDC5180_1439 or CCDC5180_3026 or CCDC5180_3027 or CCDC5180_3028 or CCDC5180_3029 | -